tetrahydrofolate biosynthesis in an organism or community that the file does not name
Subsystem of Borkfalkia_sp904373255_corn_gapFilled_adapted (ParkinsonLab/Chicken_microbiome), a genome-scale metabolic model of an organism or community that the file does not name. It holds 6 reactions and 1 gene.

1. 5,6,7,8-Tetrahydrofolate:NAD+ oxidoreductase (rxn00684_c0), EC 1.5.1.3, 1.5.1.4
   NAD + Tetrahydrofolate <=> H+ + NADH + Dihydrofolate  (cytosol)
   Genes: k141_217_1984_2481
   KEGG R00936; MetaNetX MNXR97402

2. 5,6,7,8-Tetrahydrofolate:NADP+ oxidoreductase (rxn00686_c0), EC 1.5.1.3, 1.5.1.4
   NADP + Tetrahydrofolate <=> H+ + NADPH + Dihydrofolate  (cytosol)
   Genes: k141_217_1984_2481
   KEGG R00939; MetaNetX MNXR97401

3. Dihydrofolate:NAD+ oxidoreductase (rxn01601_c0), EC 1.5.1.3, 1.5.1.4
   NAD + Dihydrofolate <=> H+ + NADH + Folate  (cytosol)
   Genes: k141_217_1984_2481
   KEGG R02235; MetaNetX MNXR97399

4. Dihydrofolate:NADP+ oxidoreductase (rxn01602_c0), EC 1.5.1.3, 1.5.1.4
   H+ + NADPH + Folate => NADP + Dihydrofolate  (cytosol)
   Genes: k141_217_1984_2481
   KEGG R02236; MetaNetX MNXR97400

5. 5,6,7,8-tetrahydrofolate:NADP+ oxidoreductase (rxn12649_c0), EC 1.5.1.3, 1.5.1.4
   2 H+ + 2 NADPH + Folate => 2 NADP + Tetrahydrofolate  (cytosol)
   Genes: k141_217_1984_2481
   KEGG R00940; MetaNetX MNXR104810

6. 5,6,7,8-Tetrahydrofolate:NAD+ oxidoreductase (rxn14120_c0), EC 1.5.1.3, 1.5.1.4
   2 H+ + 2 NADH + Folate => 2 NAD + Tetrahydrofolate  (cytosol)
   Genes: k141_217_1984_2481
   KEGG R00937; MetaNetX MNXR104809